Nucleotide interconversion in an organism or community that the file does not name
Subsystem of BC03_26 (blhansen/GEM_method_review), a genome-scale metabolic model of an organism or community that the file does not name. It holds 3 reactions and 6 genes.
The model file names no subsystems; reactions are grouped by the subsystem or pathway that their identifiers have in BiGG, VMH, KEGG or MetaCyc, so a group may be only a fragment of its pathway.

reaction | equation | compartment | EC | gene rule | PMID
ATP:AMP phosphotransferase Purine metabolism EC:2.7.4.11 | ATP(4-) + dAMP(2-) ⇌ ADP(3-) + dADP(3-) | cytoplasm | - | HGNC:20091 or HGNC:361 or HGNC:362 or HGNC:363 or HGNC:365 | -
Xanthine:NAD+ oxidoreductase Purine metabolism EC:1.17.1.4 | H2O + hypoxanthine + NAD(1-) → H+ + NADH(2-) + 9H-xanthine | cytoplasm | - | HGNC:12805 | -
Hypoxanthine:oxygen oxidoreductase Purine metabolism EC:1.17.3.2 | H2O + hypoxanthine + dioxygen → hydrogen peroxide + 9H-xanthine | cytoplasm | - | HGNC:12805 | -